Tyrosine metabolism - Methanobacterium formicicum DSM1535
KEGG pathway mfi00350
Organism: Methanobacterium formicicum DSM1535 (Prokaryotes > Archaea > Methanobacteriota > Methanobacterium)
Genes are placed on KEGG's reference pathway by orthology. The organism may not use every step.
Only part of this genome's gene assignments is listed here.
Class: Metabolism > Amino acid metabolism

## Reactions
L-Tyrosine <=> 3-(4-Hydroxyphenyl)pyruvate. L-Tyrosine + 2-Oxoglutarate <=> 3-(4-Hydroxyphenyl)pyruvate + L-Glutamate (R00734, EC 2.6.1.1, 2.6.1.9). Catalysed by aspartate aminotransferase: DSM1535_0454, DSM1535_0604; histidinol-phosphate aminotransferase: hisC (DSM1535_0042).
L-Tyrosine => Tyramine. L-Tyrosine <=> Tyramine + CO2 (R00736, EC 4.1.1.25). Catalysed by tyrosine decarboxylase / aspartate 1-decarboxylase: mfnA (DSM1535_0868).
